Lactobacillus plantarum strain DSM 2601 (Tjmoutinho/Lactobacillus): Drug metabolism - cytochrome P450
Organism: Lactiplantibacillus plantarum
3 reactions and 5 genes.
The model file names no subsystems; reactions are grouped by the subsystem or pathway that their identifiers have in BiGG, VMH, KEGG or MetaCyc, so a group may be only a fragment of its pathway.

- NAD + 4-Hydroxy-5-phenyltetrahydro-1,3-oxazin-2-one ⇌ NADH + H+ + 5-Phenyl-1,3-oxazinane-2,4-dione in the cytosol. 4-hydroxy-5-phenyltetrahydro-1,3-oxazin-2-one:NAD+ oxidoreductase (EC 1.1.1.1), encoded by 1590_._345_._peg_._1940 or 1590_._345_._peg_._195 or 1590_._345_._peg_._2099 or 1590_._345_._peg_._2468 or 1590_._345_._peg_._2900.
- NADH + H+ + Aldophosphamide ⇌ NAD + Alcophosphamide in the cytosol. alcophosphamide:NAD+ oxidoreductase (EC 1.1.1.1), encoded by 1590_._345_._peg_._1940 or 1590_._345_._peg_._195 or 1590_._345_._peg_._2099 or 1590_._345_._peg_._2468 or 1590_._345_._peg_._2900.
- NAD + 2-Phenyl-1,3-propanediol monocarbamate ⇌ NADH + H+ + 3-Carbamoyl-2-phenylpropionaldehyde in the cytosol. 2-phenyl-1,3-propanediol monocarbamate:NAD+ oxidoreductase (EC 1.1.1.1), encoded by 1590_._345_._peg_._1940 or 1590_._345_._peg_._195 or 1590_._345_._peg_._2099 or 1590_._345_._peg_._2468 or 1590_._345_._peg_._2900.